Organism: Mus musculus
Category: Metabolite Pathway / Metabolic
Propagated by homology from SMP0032527

## Summary
A triglyceride (TG, triacylglycerol, TAG, or triacylglyceride) is an ester derived from glycerol and three fatty acids. Triglycerides are the main constituents of body fat in humans and other animals, as well as vegetable fat. They are also present in the blood to enable the bidirectional transference of adipose fat and blood glucose from the liver, and are a major component of human skin oils (Wikipedia). De novo biosynthesis of triglycerides is also known as the phosphatidic acid pathway, and it is mainly associated with the liver and adipose tissue. All membrane-localized enzymes are coloured dark green in the image. First, dihydroxyacetone phosphate (or glycerone phosphate) from glycolysis is used by the cytosolic enzyme glycerol-3-phosphate dehydrogenase [NAD(+)] to synthesize sn-glycerol 3-phosphate. Second, the mitochondrial outer membrane enzyme glycerol-3-phosphate acyltransferase esterifies an acyl-group to the sn-1 position of sn-glycerol 3-phosphate to form 1-acyl-sn-glycerol 3-phosphate (lysophosphatidic acid or LPA). The next three steps are localized to the endoplasmic reticulum membrane. The enzyme 1-acyl-sn-glycerol-3-phosphate acyltransferase converts LPA into phosphatidic acid (1,2-diacyl-sn-glycerol 3-phosphate) by esterifying an acyl-group to the sn-2 position of the glycerol backbone. Next, magnesium-dependent phosphatidate phosphatase catalyzes the conversion of phosphatidic acid into diacylglycerol. Last, the enzyme diacylglycerol O-acyltransferase synthesizes triacylglycerol from diacylglycerol and a fatty acyl-CoA.

## Reactions and transport
1. NADH + Dihydroxyacetone phosphate + Hydrogen Ion => NAD + Glycerol 3-phosphate; catalysed by Glycerol-3-phosphate dehydrogenase [NAD(+)], cytoplasmic (Gpd1)
2. Myristoleoyl-CoA + Glycerol 3-phosphate => Coenzyme A + LPA(14:1(9Z)/0:0); catalysed by Glycerol-3-phosphate acyltransferase 1, mitochondrial (Gpam)
3. Transport: LPA(14:1(9Z)/0:0) [Mitochondrial Outer Membrane] => LPA(14:1(9Z)/0:0) [Endoplasmic Reticulum Membrane]
4. Pentadecanoyl-CoA + LPA(14:1(9Z)/0:0) => Coenzyme A + PA(14:1(9Z)/15:0); catalysed by 1-acyl-sn-glycerol-3-phosphate acyltransferase beta (Agpat2)
5. Water + PA(14:1(9Z)/15:0) => DG(14:1(9Z)/15:0/0:0) + Phosphate; catalysed by Phosphatidate phosphatase LPIN1 (Lpin1)
6. Eicosadienoyl-CoA + DG(14:1(9Z)/15:0/0:0) => Coenzyme A + TG(14:1(9Z)/15:0/20:2(11Z,14Z)); catalysed by Diacylglycerol O-acyltransferase 1 (Dgat1)

## Linked pathways
Glycolysis via Dihydroxyacetone phosphate

## Proteins
Diacylglycerol O-acyltransferase 1 (Dgat1, Q9Z2A7); Glycerol-3-phosphate acyltransferase 1, mitochondrial (Gpam, Q61586); Phosphatidate phosphatase LPIN1 (Lpin1, Q91ZP3); 1-acyl-sn-glycerol-3-phosphate acyltransferase beta (Agpat2, Q8K3K7); Glycerol-3-phosphate dehydrogenase [NAD(+)], cytoplasmic (Gpd1, P13707)

## Metabolites
Coenzyme A; DG(14:1(9Z)/15:0/0:0); Dihydroxyacetone phosphate; Eicosadienoyl-CoA; Glycerol 3-phosphate; Hydrogen Ion; LPA(14:1(9Z)/0:0); Myristoleoyl-CoA; NAD; NADH; PA(14:1(9Z)/15:0); Pentadecanoyl-CoA; Phosphate; TG(14:1(9Z)/15:0/20:2(11Z,14Z)); Water

## References
PMID 8944226, PMID 3027100, PMID 3755721, PMID 3015943, PMID 11792863, PMID 11138012, PMID 16141072

Pathway: De Novo Triacylglycerol Biosynthesis TG(14:1(9Z)/15:0/20:2(11Z,14Z)) (SMP0064377, PW065387)